# Phosphotransferase system (PTS) - Paenibacillus sp. YPG26
KEGG pathway payg02060
Organism: Paenibacillus sp. YPG26 (Prokaryotes > Bacteria > Bacilli > Paenibacillus)
Genes are placed on KEGG's reference pathway by orthology. The organism may not use every step.
Only part of this genome's gene assignments is listed here.
Class: Environmental Information Processing > Membrane transport

[Interactions and regulation (reference wiring, genes placed by orthology)]
Key: -> activation, -| inhibition, => induced expression, =| repressed expression, --- binding, -+- dissociation, ..> indirect effect, -/- lost interaction, ... state change.
D-Glucose is linked to LDO05_11540 [crr] (relation type not given)
LDO05_11540 [crr] is linked to D-Glucose 6-phosphate (relation type not given)
pfkB is linked to beta-D-Fructose 1,6-bisphosphate (relation type not given)
N-Acetyl-D-glucosamine is linked to nagE (relation type not given)
nagE is linked to N-Acetyl-D-glucosamine 6-phosphate (relation type not given)
Maltose/D-Glucose is linked to LDO05_11540 [crr] (relation type not given)
LDO05_11540 [crr] is linked to Maltose 6'-phosphate/D-Glucose 6-phosphate (relation type not given)
D-Glucose/D-Glucoside is linked to ptsG (relation type not given)
ptsG is linked to D-Glucose 6-phosphate (relation type not given)
Arbutin/Salicin/Cellobiose is linked to LDO05_11540 [crr] (relation type not given)
LDO05_11540 [crr] is linked to Arbutin 6-phosphate/Salicin 6-phosphate/6-Phospho-beta-D-glucosyl-(1,4)-D-glucose (relation type not given)
alpha,alpha-Trehalose is linked to LDO05_11540 [crr] (relation type not given)
LDO05_11540 [crr] is linked to alpha,alpha'-Trehalose 6-phosphate (relation type not given)
N-Acetylmuramate is linked to LDO05_11540 [crr] (relation type not given)
LDO05_11540 [crr] is linked to N-Acetylmuramic acid 6-phosphate (relation type not given)

[Genes]
pfkB (LDO05_12680): 1-phosphofructokinase [K00882; EC 2.7.1.56]
LDO05_11540: PTS glucose transporter subunit IIA [K02777; EC 2.7.1.-]
nagE (LDO05_11535): N-acetylglucosamine PTS system EIICBA or EIICB component [K02804; EC 2.7.1.193]
ptsP (LDO05_06035): phosphoenolpyruvate-protein phosphotransferase (PTS system enzyme I) [K08483; EC 2.7.3.9]
ptsP (LDO05_07380): phosphoenolpyruvate-protein phosphotransferase (PTS system enzyme I) [K08483; EC 2.7.3.9]
ptsG (LDO05_06025): glucose PTS system EIICBA or EIICB component [K20118; EC 2.7.1.199]
